C_acetobutylicum (DriesClose/Validation-PaRMMoSaHN): UTP and CTP dephosphorylation II
Organism: an organism or community that the file does not name
7 reactions and 22 genes.

1. ATP phosphohydrolase (protein-secreting) (rxn00062_c0), EC 7.1.2.2, 3.6.3.14
   H2O + ATP -> Phosphate + H+ + ADP  (cytosol)
   Genes: ((BCPNCO_11080 or BCPNCO_14665) and BCPNCO_14675) or BCPNCO_00620 or BCPNCO_04655 or BCPNCO_08355 or BCPNCO_08820 or BCPNCO_10250 or BCPNCO_11895 or BCPNCO_12245 or BCPNCO_12250 or BCPNCO_14115 or BCPNCO_14120 or BCPNCO_14570 or BCPNCO_16550 or BCPNCO_16770 or BCPNCO_16775 or BCPNCO_17445 or BCPNCO_17450 or BCPNCO_18495 or BCPNCO_19485

2. UTP phosphohydrolase (rxn00120_c0), EC 3.6.1.15
   H2O + UTP -> Phosphate + H+ + UDP  (cytosol)

3. GTP phosphohydrolase (vesicle-releasing) (rxn00241_c0), EC 3.6.1.15
   H2O + GTP -> Phosphate + H+ + GDP  (cytosol)

4. UTP:ammonia ligase(ADP-forming) (rxn00410_c0), EC 6.3.4.2
   NH3 + ATP + UTP -> Phosphate + 2 H+ + ADP + CTP  (cytosol)
   Genes: BCPNCO_14800

5. CTP phosphohydrolase (rxn00408_c0), EC 3.6.1.15
   H2O + CTP -> Phosphate + H+ + CDP  (cytosol)

6. UTP:L-glutamine amido-ligase (ADP-forming) (rxn00412_c0), EC 6.3.4.2
   H2O + ATP + L-Glutamine + UTP -> Phosphate + 2 H+ + ADP + L-Glutamate + CTP  (cytosol)
   Genes: BCPNCO_14800

7. ITP phosphohydrolase (rxn00513_c0), EC 3.6.1.15
   H2O + ITP -> Phosphate + H+ + IDP  (cytosol)

Genes: BCPNCO_11080, BCPNCO_14665, BCPNCO_14675, BCPNCO_00620, BCPNCO_04655, BCPNCO_08355, BCPNCO_08820, BCPNCO_10250, BCPNCO_11895, BCPNCO_12245, BCPNCO_12250, BCPNCO_14115, BCPNCO_14120, BCPNCO_14570, BCPNCO_16550, BCPNCO_16770, BCPNCO_16775, BCPNCO_17445, BCPNCO_17450, BCPNCO_18495, BCPNCO_19485, BCPNCO_14800